Citrate cycle (TCA cycle) in Saccharomyces cerevisiae S288C
Subsystem of The Consensus Genome-Scale Metabolic Model of Yeast (hongzhonglu/digital_cell_course), a genome-scale metabolic model of Saccharomyces cerevisiae S288C. It holds 15 reactions and 20 genes.

- citrate ⇌ cis-aconitate + H2O in the cytoplasm. citrate to cis-aconitate(3-), cytoplasmic (EC 4.2.1.3), encoded by ACO1. PMID 15975908. KEGG R01325; MetaNetX MNXR95386.
- cis-aconitate + H2O ⇌ isocitrate in the cytoplasm. cis-aconitate(3-) to isocitrate (EC 4.2.1.3), encoded by ACO1. PMID 15975908. KEGG R01900; MetaNetX MNXR95387.
- fumarate + H2O ⇌ (S)-malate in the cytoplasm. fumarase, cytoplasmic (EC 4.2.1.2), encoded by FUM1. PMID 11585823, 20231875. KEGG R01082; MetaNetX MNXR99705.
- (S)-malate + NAD ⇌ H+ + NADH + oxaloacetate in the cytoplasm. malate dehydrogenase, cytoplasmic (EC 1.1.1.37), encoded by MDH2. PMID 11914276. KEGG R00342; MetaNetX MNXR101439.
- cis-aconitate + H2O ⇌ isocitrate in the mitochondrion. cis-aconitate(3-) to isocitrate (EC 4.2.1.3), encoded by ACO1. PMID 21623372. KEGG R01900; MetaNetX MNXR95387.
- isocitrate + NAD → 2-oxoglutarate + CO2 + NADH in the mitochondrion. isocitrate dehydrogenase (NAD+) (EC 1.1.1.41), encoded by IDH1 and IDH2. PMID 1644826. KEGG R00709; MetaNetX MNXR100782.
- 2-oxoglutarate + H+ + lipoamide → CO2 + S(8)-succinyldihydrolipoamide in the mitochondrion. oxoglutarate dehydrogenase (lipoamide) (EC 1.2.4.2, 1.8.1.4, 2.3.1.61), encoded by (KGD2 and LPD1 and KGD1 and KGD4) or (KGD2 and LPD1 and KGD1). PMID 10224250. KEGG R01700; MetaNetX MNXR95657.
- CoA + S(8)-succinyldihydrolipoamide → dihydrolipoamide + succinyl-CoA in the mitochondrion. oxoglutarate dehydrogenase (dihydrolipoamide S-succinyltransferase) (EC 1.2.4.2, 1.8.1.4, 2.3.1.61), encoded by (KGD2 and LPD1 and KGD1 and KGD4) or (KGD2 and LPD1 and KGD1). PMID 2178788. KEGG R02570; MetaNetX MNXR95656.
- isocitrate + NADP(+) → 2-oxoglutarate + CO2 + NADPH in the mitochondrion. isocitrate dehydrogenase (EC 1.1.1.42), encoded by IDP1. PMID 1989987, 8099357. KEGG R00267; MetaNetX MNXR100781.
- acetyl-CoA + H2O + oxaloacetate → citrate + CoA + H+ in the mitochondrion. citrate synthase (EC 2.3.3.1), encoded by CIT1 or CIT3. PMID 9140965. KEGG R00351; MetaNetX MNXR96920.
- citrate ⇌ cis-aconitate + H2O in the mitochondrion. citrate to cis-aconitate(3-) (EC 4.2.1.3), encoded by ACO1. PMID 21623372. KEGG R01325; MetaNetX MNXR95386.
- fumarate + H2O ⇌ (S)-malate in the mitochondrion. fumarase (EC 4.2.1.2), encoded by FUM1. PMID 9627400. KEGG R01082; MetaNetX MNXR99705.
- (S)-malate + NAD ⇌ H+ + NADH + oxaloacetate in the mitochondrion. malate dehydrogenase (EC 1.1.1.37), encoded by MDH1. PMID 9175438. KEGG R00342; MetaNetX MNXR101439.
- FADH2 + fumarate ⇌ FAD + H+ + succinate in the mitochondrion. fumarate reductase (EC 1.3.1.6), encoded by FRD1. PMID 22672422, 8946166, 9587404. KEGG R00408; MetaNetX MNXR99636. model.S(606,350) curated (PR #222)
- succinate + ubiquinone-6 ⇌ fumarate + ubiquinol-6 in the mitochondrion. succinate dehydrogenase (ubiquinone-6) (EC 1.3.5.1), encoded by (SDH4 and SDH9 and SDH3 and SDH2) or (SDH4 and SDH3 and SDH1 and SDH2) or (SHH4 and SDH9 and SDH3 and SDH2). PMID 9929002. MetaNetX MNXR104627.

Genes: ACO1, CIT1, CIT3, FUM1, FRD1, IDH1, IDH2, MDH1, MDH2, KGD2, LPD1, KGD1, KGD4, SDH4, SDH9, SDH3, SDH2, SDH1, SHH4, IDP1